iNovo_engineered_2022 (GLBRC/iNovo): Starch and sucrose metabolism
Organism: an organism or community that the file does not name
3 reactions and 10 genes.
The model file names no subsystems; reactions are grouped by the subsystem or pathway that their identifiers have in BiGG, VMH, KEGG or MetaCyc, so a group may be only a fragment of its pathway.

reaction | equation | compartment | EC | gene rule | PMID
R00028: maltose to glucose | maltose + water -> 2 D-glucose | periplasm | - | SARO_RS12310 or (SARO_RS09470 and SARO_RS09475) | -
R00306: cellobiose glucohydrolase | cellobiose + water -> 2 D-glucose | periplasm | - | SARO_RS02700 or SARO_RS03935 or SARO_RS08075 or SARO_RS08605 or SARO_RS08655 or SARO_RS12175 | -
R01385: UDP-glucuronate 4-epimerase | UDP-glucuronate <-> UDP-D-galacturonate | cytosol | - | SARO_RS16005 | -